One subsystem of 1529.18 (emmamglass/ProbioticsAndWomensHealth), a genome-scale metabolic model of Clostridium cadaveris: 3 reactions and 5 genes.
The model file names no subsystems; reactions are grouped by the subsystem or pathway that their identifiers have in BiGG, VMH, KEGG or MetaCyc, so a group may be only a fragment of its pathway.
The model names genes by KEGG entries, such as cpas:Clopa_3607. These are probably homologs, not this organism's own genes.

reaction | equation | compartment | EC | gene rule | PMID
ALAR | L-Alanine ⇌ D-Alanine | cytosol | 5.1.1.1 | cpas:Clopa_3607 | -
D-Alanine:poly(ribitol phosphate) ligase (AMP-forming) | D-Alanine + (Ribitol phosphate)n + ATP ⇌ O-D-Alanyl-poly(ribitol phosphate) + PPi + AMP + H+ | cytosol | 6.1.1.13 | csep:CP523_06280 or tsu:Tresu_1003 | -
ALAALAr | ATP + 2 D-Alanine → ADP + Phosphate + H+ + Ala-Ala | cytosol | 6.3.2.4 | psor:RSJ16_12450 or emt:CPZ25_010890 | -

Genes: csep:CP523_06280, tsu:Tresu_1003, psor:RSJ16_12450, emt:CPZ25_010890, cpas:Clopa_3607

Subsystem: D-Alanine metabolism